Dehalococcoides ethenogenes 195 (ModelSEED/ProjectNotebooks), a genome-scale metabolic model of Dehalococcoides mccartyi 195: subsystems with one or two reactions
The model file names no subsystems; reactions are grouped by the subsystem or pathway that their identifiers have in BiGG, VMH, KEGG or MetaCyc, so a group may be only a fragment of its pathway.

superpathway of histidine, purine, and pyrimidine biosynthesis
- S-Dihydroorotate + Ubiquinone-8 → Ubiquinol-8 + Orotate in the cytosol. dihydoorotic acid dehydrogenase (quinone8) (EC 1.3.3.1, 1.3.5.2), encoded by peg_1327 and peg_1105.

D-Alanine metabolism
- L-Alanine ⇌ D-Alanine in the cytosol. L-Alanine racemase (EC 5.1.1.1), encoded by GAP.
- 2 D-Alanine + ATP → Phosphate + ADP + Ala-Ala + H+ in the cytosol. D-AlanineD-Alanine ligase (ADP-forming) (EC 6.3.2.4), encoded by peg_622.

Glycerophospholipid metabolism
- Glycerol-3-phosphate + NADP ⇌ NADPH + Glycerone-phosphate + H+ in the cytosol. sn-Glycerol-3-phosphate:NADP+ 2-oxidoreductase (EC 1.1.1.94), encoded by peg_1350.
- NAD + Glycerol-3-phosphate ⇌ Glycerone-phosphate + NADH + H+ in the cytosol. sn-Glycerol-3-phosphate:NAD+ 2-oxidoreductase (EC 1.1.1.8, 1.1.1.94), encoded by peg_1350.

Lysine degradation
- 2-Oxo-6-aminocaproate → delta1-Piperideine-2-carboxylate + H2O + H+ in the cytosol. 6-Amino-2-oxohexanoate cyclation, spontaneous (no gene).
- L-Lysine ⇌ L-beta-Lysine in the cytosol. L-Lysine 2,3-aminomutase (EC 5.4.3.2), encoded by peg_621 or peg_226.

Biotin metabolism
- Biotinyl-5-AMP + PPi → H+ + ATP + BIOT in the cytosol. Biotin:CoA ligase (AMP-forming) (EC 6.2.1.11, 6.3.4.10, 6.3.4.11), encoded by peg_948.

L-lysine biosynthesis I
- L-Aspartate4-semialdehyde + Pyruvate → Dihydrodipicolinate + 2 H2O + H+ in the cytosol. L-Aspartate-4-semialdehyde hydro-lyase (adding pyruvate and (EC 4.2.1.52), encoded by peg_387.

Tropane, piperidine and pyridine alkaloid biosynthesis
- 2-Aminoadipate 6-semialdehyde → delta1-Piperideine-6-L-carboxylate + H2O + H+ in the cytosol. 2-Aminoadipate 6-semialdehyde (EC 1.4.1.18), spontaneous (no gene).

Pentose and glucuronate interconversions
- UTP + Glucose-1-phosphate ⇌ UDP-glucose + PPi in the cytosol. UTP:alpha-D-glucose-1-phosphate uridylyltransferase (EC 2.7.7.9), encoded by GAP.

rubber biosynthesis
- Farnesyldiphosphate + Isopentenyldiphosphate → trans,trans,cis-Geranylgeranyl diphosphate + PPi in the cytosol. Farnesyl diphosphate:Isopentenyl diphosphate farnesyl transferase (EC 2.5.1.-), encoded by peg_511.

Starch and sucrose metabolism
- beta-D-Glucose 1-phosphate ⇌ beta-D-Glucose 6-phosphate in the cytosol. beta-D-Glucose 1-phosphate 1,6-phosphomutase (EC 5.4.2.6), encoded by peg_532.

Glutathione metabolism
- H2O + Cys-Gly ⇌ L-Cysteine + Glycine in the cytosol. membrane alanyl aminopeptidase (EC 3.4.11.1, 3.4.11.2, 3.4.11.23), encoded by peg_822 or peg_758 or peg_599.

superpathway of phospholipid biosynthesis I (bacteria)
- Glycerol-3-phosphate + strcoa → CoA + 1-octadecanoyl-sn-glycerol 3-phosphate in the cytosol. stearoyl-glycerol-3-phosphate O-acyltransferase (EC 2.3.1.15), encoded by peg_1349 and peg_923.

Ubiquinone and other terpenoid-quinone biosynthesis
- L-Tyrosine + 2-Oxoglutarate ⇌ p-hydroxyphenylpyruvate + L-Glutamate in the cytosol. L-Tyrosine:2-oxoglutarate aminotransferase (EC 2.6.1.1, 2.6.1.5, 2.6.1.57), encoded by peg_942.

superpathway of (Kdo)2-lipid A biosynthesis
- D-Arabinose5-phosphate ⇌ D-Ribulose5-phosphate in the cytosol. D-Arabinose-5-phosphate ketol-isomerase (EC 5.3.1.13), encoded by GAP.

Pyruvate metabolism
- H2O + ATP + Pyruvate → Phosphoenolpyruvate + Phosphate + AMP + H+ in the cytosol. ATP:pyruvate,water phosphotransferase (EC 2.7.9.2), encoded by peg_413.
- Acetylphosphate + H2O → Phosphate + Acetate + 2 H+ in the cytosol. Acetyl phosphate phosphohydrolase (EC 3.6.1.7), encoded by peg_596.

superpathway of chorismate metabolism
- GTP + H2O → 7,8-Dihydroneopterin 3'-triphosphate + Formate + H+ in the cytosol. GTP 7,8-8,9-dihydrolase (EC 3.5.4.16), encoded by peg_1106.

Fructose and mannose metabolism
- D-fructose-1-phosphate + ATP ⇌ ADP + D-fructose-1,6-bisphosphate in the cytosol. ATP:D-fructose-1-phosphate 6-phosphotransferase (EC 2.7.1.56), encoded by peg_1301.

molybdenum cofactor biosynthesis
- H2O [cytosol] + Molybdate [extracellular space] + ATP [cytosol] → Phosphate [cytosol] + ADP [cytosol] + H+ [cytosol] + Molybdate [cytosol]. molybdate transport via ABC system (EC 3.6.3.29, 3.A.1.8.-), encoded by peg_1059 and peg_1058 and peg_1060.

beta-Alanine metabolism
- L-Aspartate + H+ → CO2 + beta-Alanine in the cytosol. L-Aspartate 1-carboxy-lyase (EC 4.1.1.11, 4.1.1.15), encoded by peg_994.
- Pantoate + beta-Alanine + ATP → AMP + PAN + PPi in the cytosol. (R)-Pantoate:beta-alanine ligase (AMP-forming) (EC 6.3.2.1), encoded by peg_996.

Glyoxylate and dicarboxylate metabolism
- NAD + Formate → CO2 + NADH in the cytosol. Formate:NAD+ oxidoreductase (EC 1.17.1.9, 1.2.1.2), encoded by GAP.
- Tartrate → Oxaloacetate + H2O in the cytosol. (R,R)-Tartrate hydro-lyase (EC 4.2.1.32), encoded by peg_716 and peg_715.

Phenylalanine metabolism
- 2-Oxoglutarate + L-Phenylalanine ⇌ Phenylpyruvate + L-Glutamate in the cytosol. L-Phenylalanine:2-oxoglutarate aminotransferase (EC 2.6.1.1, 2.6.1.5, 2.6.1.57), encoded by peg_942.

Galactose metabolism
- D-Tagatose 6-phosphate + ATP ⇌ ADP + D-Tagatose 1,6-biphosphate in the cytosol. ATP:D-tagatose-6-phosphate 1-phosphotransferase (EC 2.7.1.11, 2.7.1.144, 2.7.1.56), encoded by peg_1301.

ATP biosynthesis
- 4 H+ [extracellular space] + Phosphate [cytosol] + ADP [cytosol] ⇌ H2O [cytosol] + 3 H+ [cytosol] + ATP [cytosol]. ATP synthase (four protons for one ATP) (EC 3.6.3.14, 7.1.2.2), encoded by peg_420 and peg_421 and peg_419 and peg_416 and peg_417 and peg_418 and peg_422 and peg_423.

(aminomethyl)phosphonate degradation
- H2O + PPi → 2 Phosphate + 2 H+ in the cytosol. Pyrophosphate phosphohydrolase (EC 3.6.1.1), encoded by peg_505.

aminopropanol phosphate biosynthesis II
- L-2-Amino-acetoacetate + H+ → CO2 + Aminoacetone in the cytosol. L-2-amino-3-oxobutanoate decarboxylation (spontaneous), spontaneous (no gene).

Lipid A-core biosynthesis (E. coli K-12)
- ADP-L-glycero-D-manno-heptose + kdo2-lipid a ⇌ ADP + heptosyl-kdo2-lipidA in the cytosol. heptosyltransferase I (LPS core synthesis) (EC 2.4.-.-), encoded by INITIAL.
- ADP-L-glycero-D-manno-heptose + heptosyl-kdo2-lipidA ⇌ ADP + heptosyl-heptosyl-kdo2-lipidA in the cytosol. heptosyltransferase II (LPS core synthesis) (EC 2.-.-.-), encoded by INITIAL.